Path2Models BMID000000140583: Methane metabolism
Organism: Burkholderia mallei (strain SAVP1)
28 reactions and 78 genes.
The model assigns no subsystems; reactions are grouped by the KEGG pathway of their KEGG reaction, so a group may be only a fragment of its pathway. Arrows are two-way because the pipeline did not curate directions.

1. D-fructose-1,6-bisphosphate D-glyceraldehyde-3-phosphate-lyase (glycerone-phosphate-forming) (MNXR2184_i), EC 4.1.2.13
   D-fructofuranose 1,6-bisphosphate(4-) <-> D-glyceraldehyde 3-phosphate + glycerone phosphate  (intracellular)
   Genes: BMASAVP1_A0594 or MetaCyc_GHFL_595_MONOMER
   KEGG R01068, R01070

2. ATP:glycerone phosphotransferase (MNXR1537_i), EC 2.7.1.29
   H(+) + ADP + glycerone phosphate <-> ATP + glycerone  (intracellular)
   Genes: BMASAVP1_0806 or BMASAVP1_0807 or MetaCyc_GHFL_4337_MONOMER or MetaCyc_GHFL_4338_MONOMER
   KEGG R01011

3. ATP:D-fructose-6-phosphate 1-phosphotransferase (MNXR39694_i), EC 2.7.1.11
   H(+) + D-fructofuranose 1,6-bisphosphate(4-) + ADP <-> ATP + beta-D-fructofuranose 6-phosphate(2-)  (intracellular)
   Genes: BMASAVP1_1282 or BMASAVP1_A2618 or MetaCyc_GHFL_4812_MONOMER or MetaCyc_GHFL_4813_MONOMER
   KEGG R00756, R04779

4. D-Fructose-1,6-bisphosphate 1-phosphohydrolase (MNXR39683_i), EC 3.1.3.11
   H2O + D-fructofuranose 1,6-bisphosphate(4-) <-> beta-D-fructofuranose 6-phosphate(2-) + phosphate  (intracellular)
   Genes: BMASAVP1_A2618 or BMASAVP1_1282 or MetaCyc_GHFL_2618_MONOMER
   KEGG R00762, R04780

5. 3-Phosphoserine:2-oxoglutarate aminotransferase (MNXR32268_i), EC 2.6.1.52
   2-oxoglutarate + O-phospho-L-serine <-> 3-phospho-hydroxypyruvate + L-glutamate  (intracellular)
   Genes: BMASAVP1_A2127 or BMASAVP1_A2576 or MetaCyc_GHFL_2127_MONOMER or MetaCyc_GHFL_2576_MONOMER
   KEGG R04173

6. 3-Phospho-D-glycerate:NAD+ 2-oxidoreductase (MNXR4184_i), EC 1.1.1.95
   H(+) + NADH(2-) + 3-phospho-hydroxypyruvate <-> 3-phospho-D-glycerate + NAD(+)  (intracellular)
   Genes: BMASAVP1_A2813
   KEGG R01513

7. 2-Phospho-D-glycerate 2,3-phosphomutase (MNXR4195_i), EC 5.4.2.1, 5.4.2.4
   3-phospho-D-glycerate <-> 2-phospho-D-glycerate  (intracellular)
   Genes: BMASAVP1_A0181 or BMASAVP1_A0263 or BMASAVP1_A1155 or MetaCyc_GHFL_4958_MONOMER or MetaCyc_GHFL_264_MONOMER or MetaCyc_GHFL_1156_MONOMER or MetaCyc_GHFL_2322_MONOMER or MetaCyc_GHFL_182_MONOMER
   KEGG R01518

8. 2-phospho-D-glycerate hydro-lyase (phosphoenolpyruvate-forming) (MNXR1898_i), EC 4.2.1.11
   H2O + phosphoenolpyruvate <-> 2-phospho-D-glycerate  (intracellular)
   Genes: BMASAVP1_A2193 or MetaCyc_GHFL_2193_MONOMER
   KEGG R00658

9. (S)-malate:NAD+ oxidoreductase (MNXR3464_i), EC 1.1.1.299, 1.1.1.37, 1.1.1.38
   H(+) + NADH(2-) + oxaloacetate <-> NAD(+) + (S)-malate  (intracellular)
   Genes: BMASAVP1_1619 or MetaCyc_GHFL_5150_MONOMER
   KEGG R00342

10. Formaldehyde:NAD+ oxidoreductase (MNXR651_i), EC 1.2.1.22, 1.2.1.24, 1.2.1.3, 1.2.1.32, 1.2.1.46, 1.5.1.12
   H2O + formaldehyde + NAD(+) <-> 2 H(+) + NADH(2-) + formate  (intracellular)
   Genes: BMASAVP1_0712 or MetaCyc_GHFL_4244_MONOMER
   KEGG R00604

11. Formate:NAD+ oxidoreductase (MNXR2200_i), EC 1.2.1.2
   formate + NAD(+) <-> NADH(2-) + CO(2)  (intracellular)
   Genes: BMASAVP1_1690 or BMASAVP1_1691 or BMASAVP1_1692 or BMASAVP1_1693 or BMASAVP1_1694 or BMASAVP1_A2593 or BMASAVP1_A2594 or BMASAVP1_A2595 or BMASAVP1_A2596 or MetaCyc_GHFL_2593_MONOMER or MetaCyc_GHFL_2594_MONOMER or MetaCyc_GHFL_2595_MONOMER or MetaCyc_GHFL_2596_MONOMER or MetaCyc_GHFL_5222_MONOMER or MetaCyc_GHFL_5223_MONOMER or MetaCyc_GHFL_5224_MONOMER or MetaCyc_GHFL_5225_MONOMER
   KEGG R00519

12. phosphate:oxaloacetate carboxy-lyase (adding phosphate;phosphoenolpyruvate-forming) (MNXR4381_i), EC 4.1.1.31
   H(+) + oxaloacetate + phosphate <-> CO(2) + H2O + phosphoenolpyruvate  (intracellular)
   Genes: BMASAVP1_A2286 or BMASAVP1_A1250
   KEGG R00345

13. pyruvate:ferredoxin 2-oxidoreductase (CoA-acetylating) (MNXR56605_i), EC 1.2.7.-, 1.2.7.1
   H(+) + CO(2) + reduced ferredoxin + acetyl-CoA(4-) <-> CoA + oxidized ferredoxin + pyruvate  (intracellular)
   Genes: BMASAVP1_1033 or BMASAVP1_1634 or BMASAVP1_A1496 or BMASAVP1_A2228 or BMASAVP1_A2229 or BMASAVP1_A2230
   KEGG R01196

14. ATP:pyruvate,water phosphotransferase (MNXR4414_i), EC 2.7.9.2
   H2O + pyruvate + ATP <-> 2 H(+) + AMP + phosphoenolpyruvate + phosphate  (intracellular)
   Genes: BMASAVP1_A2035 or BMASAVP1_A0593 or MetaCyc_GHFL_2035_MONOMER
   KEGG R00199

15. formate:NADP+ oxidoreductase (MNXR6148_i), EC 1.2.1.2, 1.2.1.43
   formate + NADP(+) <-> CO(2) + NADPH  (intracellular)
   Genes: BMASAVP1_1690 or BMASAVP1_1691 or BMASAVP1_1692 or BMASAVP1_1693 or BMASAVP1_1694 or BMASAVP1_A2593 or BMASAVP1_A2594 or BMASAVP1_A2595 or BMASAVP1_A2596
   KEGG R00134

16. S-(hydroxymethyl)glutathione dehydrogenase (MNXR2062_i), EC 1.-.-.-, 1.1.1.284
   H(+) + NADH(2-) + S-formylglutathionate(1-) <-> S-(hydroxymethyl)glutathione(1-) + NAD(+)  (intracellular)
   Genes: BMASAVP1_A0622
   KEGG R06983

17. S-(hydroxymethyl)glutathione synthase (MNXR2064_i), EC 4.4.1.22
   formaldehyde + glutathione <-> S-(hydroxymethyl)glutathione(1-)  (intracellular)
   KEGG R06982

18. methanol:NAD+ oxidoreductase (MNXR640_i), EC 1.1.1.244
   H(+) + NADH(2-) + formaldehyde <-> methanol + NAD(+)  (intracellular)
   Genes: BMASAVP1_0190 or BMASAVP1_A0308
   KEGG R00605

19. Methanol:oxygen oxidereductase (MNXR10335_i), EC 1.1.3.13
   hydrogen peroxide + formaldehyde <-> methanol + dioxygen  (intracellular)
   Genes: BMASAVP1_0190 or BMASAVP1_A0308
   KEGG R00608

20. methanol:ferricytochrome-c oxidoreductase (MNXR14745_i), EC 1.1.2.7
   2 H(+) + 2 ferrocytochrome c + formaldehyde <-> methanol + 2 ferricytochrome c  (intracellular)
   Genes: BMASAVP1_0190 or BMASAVP1_A0308
   KEGG R01146

21. S-Formylglutathione hydrolase (MNXR4826_i), EC 3.1.2.12
   H2O + S-formylglutathionate(1-) <-> H(+) + formate + glutathione  (intracellular)
   Genes: BMASAVP1_A0623
   KEGG R00527

22. O-phospho-L-serine phosphohydrolase (MNXR4486_i), EC 3.1.3.2, 3.1.3.26, 3.1.3.3, 3.1.3.8
   H2O + O-phospho-L-serine <-> L-serine + phosphate  (intracellular)
   Genes: BMASAVP1_A1802 or MetaCyc_GHFL_1803_MONOMER
   KEGG R00582

23. 5,10-Methylenetetrahydrofolate:glycine hydroxymethyltransferase (MNXR2619_i), EC 2.1.2.1
   (6R)-5,10-methylenetetrahydrofolate + H2O + glycine <-> L-serine + (6S)-5,6,7,8-tetrahydrofolate  (intracellular)
   Genes: BMASAVP1_0710 or BMASAVP1_A0834 or BMASAVP1_A3309 or MetaCyc_GHFL_835_MONOMER or MetaCyc_GHFL_4242_MONOMER
   KEGG R00945

24. 5,10-methylenetetrahydromethanopterin:glycine hydroxymethyltransferase (MNXR18595_i), EC 2.1.2.-, 2.1.2.1
   H2O + glycine + 5,10-methylenetetrahydromethanopterin(3-) <-> L-serine + 5,6,7,8-tetrahydromethanopterin(3-)  (intracellular)
   Genes: BMASAVP1_0710 or BMASAVP1_A0834
   KEGG R09099

25. L-Serine:glyoxylate aminotransferase (MNXR5465_i), EC 2.6.1.45
   L-serine + glyoxylate <-> glycine + 3-hydroxypyruvate  (intracellular)
   Genes: BMASAVP1_0710 or BMASAVP1_A0834
   KEGG R00588

26. acetyl-CoA:phosphate acetyltransferase (MNXR4502_i), EC 2.3.1.8
   CoA + acetyl phosphate(2-) <-> acetyl-CoA(4-) + phosphate  (intracellular)
   Genes: BMASAVP1_1286 or MetaCyc_GHFL_4817_MONOMER
   KEGG R00230

27. Acetate:CoA ligase (AMP-forming) (MNXR453_i), EC 6.2.1.1
   diphosphate(3-) + AMP + acetyl-CoA(4-) <-> CoA + acetate + ATP  (intracellular)
   Genes: BMASAVP1_0788 or BMASAVP1_A1317 or BMASAVP1_1554 or MetaCyc_GHFL_1318_MONOMER or MetaCyc_GHFL_4319_MONOMER
   KEGG R00235

28. ATP:acetate phosphotransferase (MNXR390_i), EC 2.7.2.1, 2.7.2.15
   acetyl phosphate(2-) + ADP <-> acetate + ATP  (intracellular)
   Genes: BMASAVP1_1285 or MetaCyc_GHFL_4816_MONOMER
   KEGG R00315